Diacylglycerol O-acyltransferase 1 (gene DGAT1, UniProt O75907, HMDBP00243, locus 8q24.3); also called ACAT-related gene product 1, Diglyceride acyltransferase, Acyl-CoA retinol O-fatty-acyltransferase, ARAT, Retinol O-fatty-acyltransferase (part 11 of 114)

Organism: Homo sapiens

Pathways
De Novo Triacylglycerol Biosynthesis TG(15:0/20:1(11Z)/18:3(9Z,12Z,15Z)) (SMP17220); De Novo Triacylglycerol Biosynthesis TG(15:0/20:1(11Z)/18:4(6Z,9Z,12Z,15Z)) (SMP17221); De Novo Triacylglycerol Biosynthesis TG(15:0/20:1(11Z)/20:0) (SMP17203); De Novo Triacylglycerol Biosynthesis TG(15:0/20:1(11Z)/20:1(11Z)) (SMP17210); De Novo Triacylglycerol Biosynthesis TG(15:0/20:1(11Z)/20:2(11Z,14Z)) (SMP32645); De Novo Triacylglycerol Biosynthesis TG(15:0/20:1(11Z)/20:3(5Z,8Z,11Z)) (SMP17211); De Novo Triacylglycerol Biosynthesis TG(15:0/20:1(11Z)/20:3(8Z,11Z,14Z)) (SMP32646); De Novo Triacylglycerol Biosynthesis TG(15:0/20:1(11Z)/20:4(5Z,8Z,11Z,14Z)) (SMP17216); De Novo Triacylglycerol Biosynthesis TG(15:0/20:1(11Z)/20:4(8Z,11Z,14Z,17Z)) (SMP17222); De Novo Triacylglycerol Biosynthesis TG(15:0/20:1(11Z)/20:5(5Z,8Z,11Z,14Z,17Z)) (SMP17223); De Novo Triacylglycerol Biosynthesis TG(15:0/20:1(11Z)/22:0) (SMP17204); De Novo Triacylglycerol Biosynthesis TG(15:0/20:1(11Z)/22:1(13Z)) (SMP17212); De Novo Triacylglycerol Biosynthesis TG(15:0/20:1(11Z)/22:2(13Z,16Z)) (SMP17217); De Novo Triacylglycerol Biosynthesis TG(15:0/20:1(11Z)/22:4(7Z,10Z,13Z,16Z)) (SMP17218); De Novo Triacylglycerol Biosynthesis TG(15:0/20:1(11Z)/22:5(4Z,7Z,10Z,13Z,16Z)) (SMP17219); De Novo Triacylglycerol Biosynthesis TG(15:0/20:1(11Z)/22:5(7Z,10Z,13Z,16Z,19Z)) (SMP17224); De Novo Triacylglycerol Biosynthesis TG(15:0/20:1(11Z)/22:6(4Z,7Z,10Z,13Z,16Z,19Z)) (SMP17225); De Novo Triacylglycerol Biosynthesis TG(15:0/20:1(11Z)/24:0) (SMP17205); De Novo Triacylglycerol Biosynthesis TG(15:0/20:1(11Z)/24:1(15Z)) (SMP17213); De Novo Triacylglycerol Biosynthesis TG(15:0/20:2(11Z,14Z)/14:1(9Z)) (SMP32647); De Novo Triacylglycerol Biosynthesis TG(15:0/20:2(11Z,14Z)/15:0) (SMP32648); De Novo Triacylglycerol Biosynthesis TG(15:0/20:2(11Z,14Z)/16:0) (SMP32649); De Novo Triacylglycerol Biosynthesis TG(15:0/20:2(11Z,14Z)/16:1(9Z)) (SMP32650); De Novo Triacylglycerol Biosynthesis TG(15:0/20:2(11Z,14Z)/18:0) (SMP32651); De Novo Triacylglycerol Biosynthesis TG(15:0/20:2(11Z,14Z)/18:1(11Z)) (SMP32652); De Novo Triacylglycerol Biosynthesis TG(15:0/20:2(11Z,14Z)/18:1(9Z)) (SMP32653); De Novo Triacylglycerol Biosynthesis TG(15:0/20:2(11Z,14Z)/18:2(9Z,12Z)) (SMP32654); De Novo Triacylglycerol Biosynthesis TG(15:0/20:2(11Z,14Z)/18:3(6Z,9Z,12Z)) (SMP32655); De Novo Triacylglycerol Biosynthesis TG(15:0/20:2(11Z,14Z)/18:3(9Z,12Z,15Z)) (SMP32656); De Novo Triacylglycerol Biosynthesis TG(15:0/20:2(11Z,14Z)/18:4(6Z,9Z,12Z,15Z)) (SMP32657); De Novo Triacylglycerol Biosynthesis TG(15:0/20:2(11Z,14Z)/20:0) (SMP32658); De Novo Triacylglycerol Biosynthesis TG(15:0/20:2(11Z,14Z)/20:1(11Z)) (SMP32659); De Novo Triacylglycerol Biosynthesis TG(15:0/20:2(11Z,14Z)/20:2(11Z,14Z)) (SMP32660); De Novo Triacylglycerol Biosynthesis TG(15:0/20:2(11Z,14Z)/20:3(5Z,8Z,11Z)) (SMP32661); De Novo Triacylglycerol Biosynthesis TG(15:0/20:2(11Z,14Z)/20:3(8Z,11Z,14Z)) (SMP32662); De Novo Triacylglycerol Biosynthesis TG(15:0/20:2(11Z,14Z)/20:4(5Z,8Z,11Z,14Z)) (SMP32663); De Novo Triacylglycerol Biosynthesis TG(15:0/20:2(11Z,14Z)/20:4(8Z,11Z,14Z,17Z)) (SMP32664); De Novo Triacylglycerol Biosynthesis TG(15:0/20:2(11Z,14Z)/20:5(5Z,8Z,11Z,14Z,17Z)) (SMP32665); De Novo Triacylglycerol Biosynthesis TG(15:0/20:2(11Z,14Z)/22:0) (SMP32666); De Novo Triacylglycerol Biosynthesis TG(15:0/20:2(11Z,14Z)/22:1(13Z)) (SMP32667); De Novo Triacylglycerol Biosynthesis TG(15:0/20:2(11Z,14Z)/22:2(13Z,16Z)) (SMP32668); De Novo Triacylglycerol Biosynthesis TG(15:0/20:2(11Z,14Z)/22:4(7Z,10Z,13Z,16Z)) (SMP32669); De Novo Triacylglycerol Biosynthesis TG(15:0/20:2(11Z,14Z)/22:5(4Z,7Z,10Z,13Z,16Z)) (SMP32670); De Novo Triacylglycerol Biosynthesis TG(15:0/20:2(11Z,14Z)/22:5(7Z,10Z,13Z,16Z,19Z)) (SMP32671); De Novo Triacylglycerol Biosynthesis TG(15:0/20:2(11Z,14Z)/22:6(4Z,7Z,10Z,13Z,16Z,19Z)) (SMP32672); De Novo Triacylglycerol Biosynthesis TG(15:0/20:2(11Z,14Z)/24:0) (SMP32673); De Novo Triacylglycerol Biosynthesis TG(15:0/20:2(11Z,14Z)/24:1(15Z)) (SMP32674); De Novo Triacylglycerol Biosynthesis TG(15:0/20:3(5Z,8Z,11Z)/14:1(9Z)) (SMP17232); De Novo Triacylglycerol Biosynthesis TG(15:0/20:3(5Z,8Z,11Z)/15:0) (SMP17226); De Novo Triacylglycerol Biosynthesis TG(15:0/20:3(5Z,8Z,11Z)/16:0) (SMP17227); De Novo Triacylglycerol Biosynthesis TG(15:0/20:3(5Z,8Z,11Z)/16:1(9Z)) (SMP17233); De Novo Triacylglycerol Biosynthesis TG(15:0/20:3(5Z,8Z,11Z)/18:0) (SMP17228); De Novo Triacylglycerol Biosynthesis TG(15:0/20:3(5Z,8Z,11Z)/18:1(11Z)) (SMP17234); De Novo Triacylglycerol Biosynthesis TG(15:0/20:3(5Z,8Z,11Z)/18:1(9Z)) (SMP17235); De Novo Triacylglycerol Biosynthesis TG(15:0/20:3(5Z,8Z,11Z)/18:2(9Z,12Z)) (SMP17240); De Novo Triacylglycerol Biosynthesis TG(15:0/20:3(5Z,8Z,11Z)/18:3(6Z,9Z,12Z)) (SMP17241); De Novo Triacylglycerol Biosynthesis TG(15:0/20:3(5Z,8Z,11Z)/18:3(9Z,12Z,15Z)) (SMP17246); De Novo Triacylglycerol Biosynthesis TG(15:0/20:3(5Z,8Z,11Z)/18:4(6Z,9Z,12Z,15Z)) (SMP17247); De Novo Triacylglycerol Biosynthesis TG(15:0/20:3(5Z,8Z,11Z)/20:0) (SMP17229); De Novo Triacylglycerol Biosynthesis TG(15:0/20:3(5Z,8Z,11Z)/20:1(11Z)) (SMP17236); De Novo Triacylglycerol Biosynthesis TG(15:0/20:3(5Z,8Z,11Z)/20:2(11Z,14Z)) (SMP32675); De Novo Triacylglycerol Biosynthesis TG(15:0/20:3(5Z,8Z,11Z)/20:3(5Z,8Z,11Z)) (SMP17237); De Novo Triacylglycerol Biosynthesis TG(15:0/20:3(5Z,8Z,11Z)/20:3(8Z,11Z,14Z)) (SMP32676); De Novo Triacylglycerol Biosynthesis TG(15:0/20:3(5Z,8Z,11Z)/20:4(5Z,8Z,11Z,14Z)) (SMP17242); De Novo Triacylglycerol Biosynthesis TG(15:0/20:3(5Z,8Z,11Z)/20:4(8Z,11Z,14Z,17Z)) (SMP17248); De Novo Triacylglycerol Biosynthesis TG(15:0/20:3(5Z,8Z,11Z)/20:5(5Z,8Z,11Z,14Z,17Z)) (SMP17249); De Novo Triacylglycerol Biosynthesis TG(15:0/20:3(5Z,8Z,11Z)/22:0) (SMP17230); De Novo Triacylglycerol Biosynthesis TG(15:0/20:3(5Z,8Z,11Z)/22:1(13Z)) (SMP17238); De Novo Triacylglycerol Biosynthesis TG(15:0/20:3(5Z,8Z,11Z)/22:2(13Z,16Z)) (SMP17243); De Novo Triacylglycerol Biosynthesis TG(15:0/20:3(5Z,8Z,11Z)/22:4(7Z,10Z,13Z,16Z)) (SMP17244); De Novo Triacylglycerol Biosynthesis TG(15:0/20:3(5Z,8Z,11Z)/22:5(4Z,7Z,10Z,13Z,16Z)) (SMP17245); De Novo Triacylglycerol Biosynthesis TG(15:0/20:3(5Z,8Z,11Z)/22:5(7Z,10Z,13Z,16Z,19Z)) (SMP17250); De Novo Triacylglycerol Biosynthesis TG(15:0/20:3(5Z,8Z,11Z)/22:6(4Z,7Z,10Z,13Z,16Z,19Z)) (SMP17251); De Novo Triacylglycerol Biosynthesis TG(15:0/20:3(5Z,8Z,11Z)/24:0) (SMP17231); De Novo Triacylglycerol Biosynthesis TG(15:0/20:3(5Z,8Z,11Z)/24:1(15Z)) (SMP17239); De Novo Triacylglycerol Biosynthesis TG(15:0/20:3(8Z,11Z,14Z)/14:1(9Z)) (SMP32677); De Novo Triacylglycerol Biosynthesis TG(15:0/20:3(8Z,11Z,14Z)/15:0) (SMP32678); De Novo Triacylglycerol Biosynthesis TG(15:0/20:3(8Z,11Z,14Z)/16:0) (SMP32679); De Novo Triacylglycerol Biosynthesis TG(15:0/20:3(8Z,11Z,14Z)/16:1(9Z)) (SMP32680); De Novo Triacylglycerol Biosynthesis TG(15:0/20:3(8Z,11Z,14Z)/18:0) (SMP32681); De Novo Triacylglycerol Biosynthesis TG(15:0/20:3(8Z,11Z,14Z)/18:1(11Z)) (SMP32682); De Novo Triacylglycerol Biosynthesis TG(15:0/20:3(8Z,11Z,14Z)/18:1(9Z)) (SMP32683); De Novo Triacylglycerol Biosynthesis TG(15:0/20:3(8Z,11Z,14Z)/18:2(9Z,12Z)) (SMP32684); De Novo Triacylglycerol Biosynthesis TG(15:0/20:3(8Z,11Z,14Z)/18:3(6Z,9Z,12Z)) (SMP32685); De Novo Triacylglycerol Biosynthesis TG(15:0/20:3(8Z,11Z,14Z)/18:3(9Z,12Z,15Z)) (SMP32686); De Novo Triacylglycerol Biosynthesis TG(15:0/20:3(8Z,11Z,14Z)/18:4(6Z,9Z,12Z,15Z)) (SMP32687); De Novo Triacylglycerol Biosynthesis TG(15:0/20:3(8Z,11Z,14Z)/20:0) (SMP32688); De Novo Triacylglycerol Biosynthesis TG(15:0/20:3(8Z,11Z,14Z)/20:1(11Z)) (SMP32689); De Novo Triacylglycerol Biosynthesis TG(15:0/20:3(8Z,11Z,14Z)/20:2(11Z,14Z)) (SMP32690); De Novo Triacylglycerol Biosynthesis TG(15:0/20:3(8Z,11Z,14Z)/20:3(5Z,8Z,11Z)) (SMP32691); De Novo Triacylglycerol Biosynthesis TG(15:0/20:3(8Z,11Z,14Z)/20:3(8Z,11Z,14Z)) (SMP32692); De Novo Triacylglycerol Biosynthesis TG(15:0/20:3(8Z,11Z,14Z)/20:4(5Z,8Z,11Z,14Z)) (SMP32693); De Novo Triacylglycerol Biosynthesis TG(15:0/20:3(8Z,11Z,14Z)/20:4(8Z,11Z,14Z,17Z)) (SMP32694); De Novo Triacylglycerol Biosynthesis TG(15:0/20:3(8Z,11Z,14Z)/20:5(5Z,8Z,11Z,14Z,17Z)) (SMP32695); De Novo Triacylglycerol Biosynthesis TG(15:0/20:3(8Z,11Z,14Z)/22:0) (SMP32696); De Novo Triacylglycerol Biosynthesis TG(15:0/20:3(8Z,11Z,14Z)/22:1(13Z)) (SMP32697); De Novo Triacylglycerol Biosynthesis TG(15:0/20:3(8Z,11Z,14Z)/22:2(13Z,16Z)) (SMP32698); De Novo Triacylglycerol Biosynthesis TG(15:0/20:3(8Z,11Z,14Z)/22:4(7Z,10Z,13Z,16Z)) (SMP32699); De Novo Triacylglycerol Biosynthesis TG(15:0/20:3(8Z,11Z,14Z)/22:5(4Z,7Z,10Z,13Z,16Z)) (SMP32700); De Novo Triacylglycerol Biosynthesis TG(15:0/20:3(8Z,11Z,14Z)/22:5(7Z,10Z,13Z,16Z,19Z)) (SMP32701); De Novo Triacylglycerol Biosynthesis TG(15:0/20:3(8Z,11Z,14Z)/22:6(4Z,7Z,10Z,13Z,16Z,19Z)) (SMP32702); De Novo Triacylglycerol Biosynthesis TG(15:0/20:3(8Z,11Z,14Z)/24:0) (SMP32703); De Novo Triacylglycerol Biosynthesis TG(15:0/20:3(8Z,11Z,14Z)/24:1(15Z)) (SMP32704); De Novo Triacylglycerol Biosynthesis TG(15:0/20:4(5Z,8Z,11Z,14Z)/14:1(9Z)) (SMP17360); De Novo Triacylglycerol Biosynthesis TG(15:0/20:4(5Z,8Z,11Z,14Z)/15:0) (SMP17354); De Novo Triacylglycerol Biosynthesis TG(15:0/20:4(5Z,8Z,11Z,14Z)/16:0) (SMP17355); De Novo Triacylglycerol Biosynthesis TG(15:0/20:4(5Z,8Z,11Z,14Z)/16:1(9Z)) (SMP17361); De Novo Triacylglycerol Biosynthesis TG(15:0/20:4(5Z,8Z,11Z,14Z)/18:0) (SMP17356); De Novo Triacylglycerol Biosynthesis TG(15:0/20:4(5Z,8Z,11Z,14Z)/18:1(11Z)) (SMP17362); De Novo Triacylglycerol Biosynthesis TG(15:0/20:4(5Z,8Z,11Z,14Z)/18:1(9Z)) (SMP17363); De Novo Triacylglycerol Biosynthesis TG(15:0/20:4(5Z,8Z,11Z,14Z)/18:2(9Z,12Z)) (SMP17368); De Novo Triacylglycerol Biosynthesis TG(15:0/20:4(5Z,8Z,11Z,14Z)/18:3(6Z,9Z,12Z)) (SMP17369); De Novo Triacylglycerol Biosynthesis TG(15:0/20:4(5Z,8Z,11Z,14Z)/18:3(9Z,12Z,15Z)) (SMP17374); De Novo Triacylglycerol Biosynthesis TG(15:0/20:4(5Z,8Z,11Z,14Z)/18:4(6Z,9Z,12Z,15Z)) (SMP17375); De Novo Triacylglycerol Biosynthesis TG(15:0/20:4(5Z,8Z,11Z,14Z)/20:0) (SMP17357); De Novo Triacylglycerol Biosynthesis TG(15:0/20:4(5Z,8Z,11Z,14Z)/20:1(11Z)) (SMP17364); De Novo Triacylglycerol Biosynthesis TG(15:0/20:4(5Z,8Z,11Z,14Z)/20:2(11Z,14Z)) (SMP32705); De Novo Triacylglycerol Biosynthesis TG(15:0/20:4(5Z,8Z,11Z,14Z)/20:3(5Z,8Z,11Z)) (SMP17365); De Novo Triacylglycerol Biosynthesis TG(15:0/20:4(5Z,8Z,11Z,14Z)/20:3(8Z,11Z,14Z)) (SMP32706); De Novo Triacylglycerol Biosynthesis TG(15:0/20:4(5Z,8Z,11Z,14Z)/20:4(5Z,8Z,11Z,14Z)) (SMP17370); De Novo Triacylglycerol Biosynthesis TG(15:0/20:4(5Z,8Z,11Z,14Z)/20:4(8Z,11Z,14Z,17Z)) (SMP17376); De Novo Triacylglycerol Biosynthesis TG(15:0/20:4(5Z,8Z,11Z,14Z)/20:5(5Z,8Z,11Z,14Z,17Z)) (SMP17377); De Novo Triacylglycerol Biosynthesis TG(15:0/20:4(5Z,8Z,11Z,14Z)/22:0) (SMP17358); De Novo Triacylglycerol Biosynthesis TG(15:0/20:4(5Z,8Z,11Z,14Z)/22:1(13Z)) (SMP17366); De Novo Triacylglycerol Biosynthesis TG(15:0/20:4(5Z,8Z,11Z,14Z)/22:2(13Z,16Z)) (SMP17371); De Novo Triacylglycerol Biosynthesis TG(15:0/20:4(5Z,8Z,11Z,14Z)/22:4(7Z,10Z,13Z,16Z)) (SMP17372); De Novo Triacylglycerol Biosynthesis TG(15:0/20:4(5Z,8Z,11Z,14Z)/22:5(4Z,7Z,10Z,13Z,16Z)) (SMP17373); De Novo Triacylglycerol Biosynthesis TG(15:0/20:4(5Z,8Z,11Z,14Z)/22:5(7Z,10Z,13Z,16Z,19Z)) (SMP17378); De Novo Triacylglycerol Biosynthesis TG(15:0/20:4(5Z,8Z,11Z,14Z)/22:6(4Z,7Z,10Z,13Z,16Z,19Z)) (SMP17379); De Novo Triacylglycerol Biosynthesis TG(15:0/20:4(5Z,8Z,11Z,14Z)/24:0) (SMP17359); De Novo Triacylglycerol Biosynthesis TG(15:0/20:4(5Z,8Z,11Z,14Z)/24:1(15Z)) (SMP17367); De Novo Triacylglycerol Biosynthesis TG(15:0/20:4(8Z,11Z,14Z,17Z)/14:1(9Z)) (SMP17516); De Novo Triacylglycerol Biosynthesis TG(15:0/20:4(8Z,11Z,14Z,17Z)/15:0) (SMP17510); De Novo Triacylglycerol Biosynthesis TG(15:0/20:4(8Z,11Z,14Z,17Z)/16:0) (SMP17511); De Novo Triacylglycerol Biosynthesis TG(15:0/20:4(8Z,11Z,14Z,17Z)/16:1(9Z)) (SMP17517); De Novo Triacylglycerol Biosynthesis TG(15:0/20:4(8Z,11Z,14Z,17Z)/18:0) (SMP17512); De Novo Triacylglycerol Biosynthesis TG(15:0/20:4(8Z,11Z,14Z,17Z)/18:1(11Z)) (SMP17518); De Novo Triacylglycerol Biosynthesis TG(15:0/20:4(8Z,11Z,14Z,17Z)/18:1(9Z)) (SMP17519); De Novo Triacylglycerol Biosynthesis TG(15:0/20:4(8Z,11Z,14Z,17Z)/18:2(9Z,12Z)) (SMP17524); De Novo Triacylglycerol Biosynthesis TG(15:0/20:4(8Z,11Z,14Z,17Z)/18:3(6Z,9Z,12Z)) (SMP17525); De Novo Triacylglycerol Biosynthesis TG(15:0/20:4(8Z,11Z,14Z,17Z)/18:3(9Z,12Z,15Z)) (SMP17530); De Novo Triacylglycerol Biosynthesis TG(15:0/20:4(8Z,11Z,14Z,17Z)/18:4(6Z,9Z,12Z,15Z)) (SMP17531); De Novo Triacylglycerol Biosynthesis TG(15:0/20:4(8Z,11Z,14Z,17Z)/20:0) (SMP17513); De Novo Triacylglycerol Biosynthesis TG(15:0/20:4(8Z,11Z,14Z,17Z)/20:1(11Z)) (SMP17520); De Novo Triacylglycerol Biosynthesis TG(15:0/20:4(8Z,11Z,14Z,17Z)/20:2(11Z,14Z)) (SMP32707); De Novo Triacylglycerol Biosynthesis TG(15:0/20:4(8Z,11Z,14Z,17Z)/20:3(5Z,8Z,11Z)) (SMP17521); De Novo Triacylglycerol Biosynthesis TG(15:0/20:4(8Z,11Z,14Z,17Z)/20:3(8Z,11Z,14Z)) (SMP32708); De Novo Triacylglycerol Biosynthesis TG(15:0/20:4(8Z,11Z,14Z,17Z)/20:4(5Z,8Z,11Z,14Z)) (SMP17526); De Novo Triacylglycerol Biosynthesis TG(15:0/20:4(8Z,11Z,14Z,17Z)/20:4(8Z,11Z,14Z,17Z)) (SMP17532); De Novo Triacylglycerol Biosynthesis TG(15:0/20:4(8Z,11Z,14Z,17Z)/20:5(5Z,8Z,11Z,14Z,17Z)) (SMP17533); De Novo Triacylglycerol Biosynthesis TG(15:0/20:4(8Z,11Z,14Z,17Z)/22:0) (SMP17514); De Novo Triacylglycerol Biosynthesis TG(15:0/20:4(8Z,11Z,14Z,17Z)/22:1(13Z)) (SMP17522); De Novo Triacylglycerol Biosynthesis TG(15:0/20:4(8Z,11Z,14Z,17Z)/22:2(13Z,16Z)) (SMP17527); De Novo Triacylglycerol Biosynthesis TG(15:0/20:4(8Z,11Z,14Z,17Z)/22:4(7Z,10Z,13Z,16Z)) (SMP17528); De Novo Triacylglycerol Biosynthesis TG(15:0/20:4(8Z,11Z,14Z,17Z)/22:5(4Z,7Z,10Z,13Z,16Z)) (SMP17529); De Novo Triacylglycerol Biosynthesis TG(15:0/20:4(8Z,11Z,14Z,17Z)/22:5(7Z,10Z,13Z,16Z,19Z)) (SMP17534); De Novo Triacylglycerol Biosynthesis TG(15:0/20:4(8Z,11Z,14Z,17Z)/22:6(4Z,7Z,10Z,13Z,16Z,19Z)) (SMP17535); De Novo Triacylglycerol Biosynthesis TG(15:0/20:4(8Z,11Z,14Z,17Z)/24:0) (SMP17515); De Novo Triacylglycerol Biosynthesis TG(15:0/20:4(8Z,11Z,14Z,17Z)/24:1(15Z)) (SMP17523); De Novo Triacylglycerol Biosynthesis TG(15:0/20:5(5Z,8Z,11Z,14Z,17Z)/14:1(9Z)) (SMP17542); De Novo Triacylglycerol Biosynthesis TG(15:0/20:5(5Z,8Z,11Z,14Z,17Z)/15:0) (SMP17536); De Novo Triacylglycerol Biosynthesis TG(15:0/20:5(5Z,8Z,11Z,14Z,17Z)/16:0) (SMP17537); De Novo Triacylglycerol Biosynthesis TG(15:0/20:5(5Z,8Z,11Z,14Z,17Z)/16:1(9Z)) (SMP17543); De Novo Triacylglycerol Biosynthesis TG(15:0/20:5(5Z,8Z,11Z,14Z,17Z)/18:0) (SMP17538); De Novo Triacylglycerol Biosynthesis TG(15:0/20:5(5Z,8Z,11Z,14Z,17Z)/18:1(11Z)) (SMP17544); De Novo Triacylglycerol Biosynthesis TG(15:0/20:5(5Z,8Z,11Z,14Z,17Z)/18:1(9Z)) (SMP17545); De Novo Triacylglycerol Biosynthesis TG(15:0/20:5(5Z,8Z,11Z,14Z,17Z)/18:2(9Z,12Z)) (SMP17550); De Novo Triacylglycerol Biosynthesis TG(15:0/20:5(5Z,8Z,11Z,14Z,17Z)/18:3(6Z,9Z,12Z)) (SMP17551); De Novo Triacylglycerol Biosynthesis TG(15:0/20:5(5Z,8Z,11Z,14Z,17Z)/18:3(9Z,12Z,15Z)) (SMP17556); De Novo Triacylglycerol Biosynthesis TG(15:0/20:5(5Z,8Z,11Z,14Z,17Z)/18:4(6Z,9Z,12Z,15Z)) (SMP17557); De Novo Triacylglycerol Biosynthesis TG(15:0/20:5(5Z,8Z,11Z,14Z,17Z)/20:0) (SMP17539); De Novo Triacylglycerol Biosynthesis TG(15:0/20:5(5Z,8Z,11Z,14Z,17Z)/20:1(11Z)) (SMP17546); De Novo Triacylglycerol Biosynthesis TG(15:0/20:5(5Z,8Z,11Z,14Z,17Z)/20:2(11Z,14Z)) (SMP32709); De Novo Triacylglycerol Biosynthesis TG(15:0/20:5(5Z,8Z,11Z,14Z,17Z)/20:3(5Z,8Z,11Z)) (SMP17547); De Novo Triacylglycerol Biosynthesis TG(15:0/20:5(5Z,8Z,11Z,14Z,17Z)/20:3(8Z,11Z,14Z)) (SMP32710); De Novo Triacylglycerol Biosynthesis TG(15:0/20:5(5Z,8Z,11Z,14Z,17Z)/20:4(5Z,8Z,11Z,14Z)) (SMP17552); De Novo Triacylglycerol Biosynthesis TG(15:0/20:5(5Z,8Z,11Z,14Z,17Z)/20:4(8Z,11Z,14Z,17Z)) (SMP17558); De Novo Triacylglycerol Biosynthesis TG(15:0/20:5(5Z,8Z,11Z,14Z,17Z)/20:5(5Z,8Z,11Z,14Z,17Z)) (SMP17559); De Novo Triacylglycerol Biosynthesis TG(15:0/20:5(5Z,8Z,11Z,14Z,17Z)/22:0) (SMP17540); De Novo Triacylglycerol Biosynthesis TG(15:0/20:5(5Z,8Z,11Z,14Z,17Z)/22:1(13Z)) (SMP17548); De Novo Triacylglycerol Biosynthesis TG(15:0/20:5(5Z,8Z,11Z,14Z,17Z)/22:2(13Z,16Z)) (SMP17553); De Novo Triacylglycerol Biosynthesis TG(15:0/20:5(5Z,8Z,11Z,14Z,17Z)/22:4(7Z,10Z,13Z,16Z)) (SMP17554); De Novo Triacylglycerol Biosynthesis TG(15:0/20:5(5Z,8Z,11Z,14Z,17Z)/22:5(4Z,7Z,10Z,13Z,16Z)) (SMP17555); De Novo Triacylglycerol Biosynthesis TG(15:0/20:5(5Z,8Z,11Z,14Z,17Z)/22:5(7Z,10Z,13Z,16Z,19Z)) (SMP17560); De Novo Triacylglycerol Biosynthesis TG(15:0/20:5(5Z,8Z,11Z,14Z,17Z)/22:6(4Z,7Z,10Z,13Z,16Z,19Z)) (SMP17561); De Novo Triacylglycerol Biosynthesis TG(15:0/20:5(5Z,8Z,11Z,14Z,17Z)/24:0) (SMP17541); De Novo Triacylglycerol Biosynthesis TG(15:0/20:5(5Z,8Z,11Z,14Z,17Z)/24:1(15Z)) (SMP17549); De Novo Triacylglycerol Biosynthesis TG(15:0/22:0/14:1(9Z)) (SMP17055); De Novo Triacylglycerol Biosynthesis TG(15:0/22:0/15:0) (SMP17049); De Novo Triacylglycerol Biosynthesis TG(15:0/22:0/16:0) (SMP17050); De Novo Triacylglycerol Biosynthesis TG(15:0/22:0/16:1(9Z)) (SMP17056); De Novo Triacylglycerol Biosynthesis TG(15:0/22:0/18:0) (SMP17051); De Novo Triacylglycerol Biosynthesis TG(15:0/22:0/18:1(11Z)) (SMP17057); De Novo Triacylglycerol Biosynthesis TG(15:0/22:0/18:1(9Z)) (SMP17058); De Novo Triacylglycerol Biosynthesis TG(15:0/22:0/18:2(9Z,12Z)) (SMP17063); De Novo Triacylglycerol Biosynthesis TG(15:0/22:0/18:3(6Z,9Z,12Z)) (SMP17064); De Novo Triacylglycerol Biosynthesis TG(15:0/22:0/18:3(9Z,12Z,15Z)) (SMP17069); De Novo Triacylglycerol Biosynthesis TG(15:0/22:0/18:4(6Z,9Z,12Z,15Z)) (SMP17070); De Novo Triacylglycerol Biosynthesis TG(15:0/22:0/20:0) (SMP17052); De Novo Triacylglycerol Biosynthesis TG(15:0/22:0/20:1(11Z)) (SMP17059); De Novo Triacylglycerol Biosynthesis TG(15:0/22:0/20:2(11Z,14Z)) (SMP32711); De Novo Triacylglycerol Biosynthesis TG(15:0/22:0/20:3(5Z,8Z,11Z)) (SMP17060); De Novo Triacylglycerol Biosynthesis TG(15:0/22:0/20:3(8Z,11Z,14Z)) (SMP32712); De Novo Triacylglycerol Biosynthesis TG(15:0/22:0/20:4(5Z,8Z,11Z,14Z)) (SMP17065); De Novo Triacylglycerol Biosynthesis TG(15:0/22:0/20:4(8Z,11Z,14Z,17Z)) (SMP17071); De Novo Triacylglycerol Biosynthesis TG(15:0/22:0/20:5(5Z,8Z,11Z,14Z,17Z)) (SMP17072); De Novo Triacylglycerol Biosynthesis TG(15:0/22:0/22:0) (SMP17053); De Novo Triacylglycerol Biosynthesis TG(15:0/22:0/22:1(13Z)) (SMP17061); De Novo Triacylglycerol Biosynthesis TG(15:0/22:0/22:2(13Z,16Z)) (SMP17066); De Novo Triacylglycerol Biosynthesis TG(15:0/22:0/22:4(7Z,10Z,13Z,16Z)) (SMP17067); De Novo Triacylglycerol Biosynthesis TG(15:0/22:0/22:5(4Z,7Z,10Z,13Z,16Z)) (SMP17068); De Novo Triacylglycerol Biosynthesis TG(15:0/22:0/22:5(7Z,10Z,13Z,16Z,19Z)) (SMP17073); De Novo Triacylglycerol Biosynthesis TG(15:0/22:0/22:6(4Z,7Z,10Z,13Z,16Z,19Z)) (SMP17074); De Novo Triacylglycerol Biosynthesis TG(15:0/22:0/24:0) (SMP17054); De Novo Triacylglycerol Biosynthesis TG(15:0/22:0/24:1(15Z)) (SMP17062); De Novo Triacylglycerol Biosynthesis TG(15:0/22:1(13Z)/14:1(9Z)) (SMP17258); De Novo Triacylglycerol Biosynthesis TG(15:0/22:1(13Z)/15:0) (SMP17252); De Novo Triacylglycerol Biosynthesis TG(15:0/22:1(13Z)/16:0) (SMP17253); De Novo Triacylglycerol Biosynthesis TG(15:0/22:1(13Z)/16:1(9Z)) (SMP17259); De Novo Triacylglycerol Biosynthesis TG(15:0/22:1(13Z)/18:0) (SMP17254); De Novo Triacylglycerol Biosynthesis TG(15:0/22:1(13Z)/18:1(11Z)) (SMP17260); De Novo Triacylglycerol Biosynthesis TG(15:0/22:1(13Z)/18:1(9Z)) (SMP17261); De Novo Triacylglycerol Biosynthesis TG(15:0/22:1(13Z)/18:2(9Z,12Z)) (SMP17266); De Novo Triacylglycerol Biosynthesis TG(15:0/22:1(13Z)/18:3(6Z,9Z,12Z)) (SMP17267); De Novo Triacylglycerol Biosynthesis TG(15:0/22:1(13Z)/18:3(9Z,12Z,15Z)) (SMP17272); De Novo Triacylglycerol Biosynthesis TG(15:0/22:1(13Z)/18:4(6Z,9Z,12Z,15Z)) (SMP17273); De Novo Triacylglycerol Biosynthesis TG(15:0/22:1(13Z)/20:0) (SMP17255); De Novo Triacylglycerol Biosynthesis TG(15:0/22:1(13Z)/20:1(11Z)) (SMP17262); De Novo Triacylglycerol Biosynthesis TG(15:0/22:1(13Z)/20:2(11Z,14Z)) (SMP32713); De Novo Triacylglycerol Biosynthesis TG(15:0/22:1(13Z)/20:3(5Z,8Z,11Z)) (SMP17263); De Novo Triacylglycerol Biosynthesis TG(15:0/22:1(13Z)/20:3(8Z,11Z,14Z)) (SMP32714); De Novo Triacylglycerol Biosynthesis TG(15:0/22:1(13Z)/20:4(5Z,8Z,11Z,14Z)) (SMP17268); De Novo Triacylglycerol Biosynthesis TG(15:0/22:1(13Z)/20:4(8Z,11Z,14Z,17Z)) (SMP17274); De Novo Triacylglycerol Biosynthesis TG(15:0/22:1(13Z)/20:5(5Z,8Z,11Z,14Z,17Z)) (SMP17275); De Novo Triacylglycerol Biosynthesis TG(15:0/22:1(13Z)/22:0) (SMP17256); De Novo Triacylglycerol Biosynthesis TG(15:0/22:1(13Z)/22:1(13Z)) (SMP17264); De Novo Triacylglycerol Biosynthesis TG(15:0/22:1(13Z)/22:2(13Z,16Z)) (SMP17269); De Novo Triacylglycerol Biosynthesis TG(15:0/22:1(13Z)/22:4(7Z,10Z,13Z,16Z)) (SMP17270); De Novo Triacylglycerol Biosynthesis TG(15:0/22:1(13Z)/22:5(4Z,7Z,10Z,13Z,16Z)) (SMP17271); De Novo Triacylglycerol Biosynthesis TG(15:0/22:1(13Z)/22:5(7Z,10Z,13Z,16Z,19Z)) (SMP17276)